Heparan sulfate degradation in Homo sapiens
Subsystem of Imatm1 (ssbio/Alveolar-Macrophage), a genome-scale metabolic model of Homo sapiens. It holds 30 reactions and 13 genes.

1. MAR07225, EC 3.2.1.166
   H2O + heparan sulfate proteoglycan -> [protein]-L-serine + heparan sulfate, free chain  (lysosome)
   Genes: HPSE2 or HPSE

2. MAR07226, EC 3.1.6.14
   H2O + heparan sulfate, free chain -> H+ + heparan sulfate, degradation product 1 + sulfate  (lysosome)
   Genes: GNS

3. MAR07227, EC 3.10.1.1
   H2O + heparan sulfate, degradation product 1 -> H+ + heparan sulfate, degradation product 2 + sulfate  (lysosome)
   Genes: SGSH

4. MAR07228, EC 2.3.1.78
   acetyl-CoA [cytosol] + heparan sulfate, degradation product 2 [lysosome] -> CoA [cytosol] + H+ [lysosome] + heparan sulfate, degradation product 3 [lysosome]
   Genes: HGSNAT

5. MAR07229, EC 3.2.1.50
   H2O + heparan sulfate, degradation product 3 -> heparan sulfate, degradation product 4 + N-acetylglucosamine  (lysosome)
   Genes: NAGLU

6. MAR07230, EC 3.2.1.76
   H2O + heparan sulfate, degradation product 4 -> heparan sulfate, degradation product 5 + L-iduronic acid  (lysosome)
   Genes: IDUA

7. MAR07231, EC 3.1.6.14
   H2O + heparan sulfate, degradation product 5 -> H+ + heparan sulfate, degradation product 6 + sulfate  (lysosome)
   Genes: GNS

8. MAR07232, EC 3.10.1.1
   H2O + heparan sulfate, degradation product 6 -> H+ + heparan sulfate, degradation product 7 + sulfate  (lysosome)
   Genes: SGSH

9. MAR07233, EC 2.3.1.78
   acetyl-CoA [cytosol] + heparan sulfate, degradation product 7 [lysosome] -> CoA [cytosol] + H+ [lysosome] + heparan sulfate, degradation product 8 [lysosome]
   Genes: HGSNAT

10. MAR07234, EC 3.2.1.50
   H2O + heparan sulfate, degradation product 8 -> heparan sulfate, degradation product 9 + N-acetylglucosamine  (lysosome)
   Genes: NAGLU

11. MAR07235, EC 3.2.1.31
   H2O + heparan sulfate, degradation product 9 -> glucuronate + heparan sulfate, degradation product 10  (lysosome)
   Genes: KL or GUSB

12. MAR07236
   H2O + heparan sulfate, degradation product 10 -> H+ + heparan sulfate, degradation product 11 + sulfate  (lysosome)

13. MAR07237, EC 3.1.6.14
   H2O + heparan sulfate, degradation product 11 -> H+ + heparan sulfate, degradation product 12 + sulfate  (lysosome)
   Genes: GNS

14. MAR07238, EC 3.10.1.1
   H2O + heparan sulfate, degradation product 12 -> H+ + heparan sulfate, degradation product 13 + sulfate  (lysosome)
   Genes: SGSH

15. MAR07239, EC 2.3.1.78
   acetyl-CoA [cytosol] + heparan sulfate, degradation product 13 [lysosome] -> CoA [cytosol] + H+ [lysosome] + heparan sulfate, degradation product 14 [lysosome]
   Genes: HGSNAT

16. MAR07240, EC 3.2.1.50
   H2O + heparan sulfate, degradation product 14 -> heparan sulfate, degradation product 15 + N-acetylglucosamine  (lysosome)
   Genes: NAGLU

17. MAR07241, EC 3.1.6.13
   H2O + heparan sulfate, degradation product 15 -> H+ + heparan sulfate, degradation product 16 + sulfate  (lysosome)
   Genes: IDS

18. MAR07242, EC 3.2.1.76
   H2O + heparan sulfate, degradation product 16 -> heparan sulfate, degradation product 17 + L-iduronic acid  (lysosome)
   Genes: IDUA

19. MAR07243
   H2O + heparan sulfate, degradation product 17 -> H+ + heparan sulfate, degradation product 18 + sulfate  (lysosome)

20. MAR07244, EC 3.10.1.1
   H2O + heparan sulfate, degradation product 18 -> H+ + heparan sulfate, degradation product 19 + sulfate  (lysosome)
   Genes: SGSH

21. MAR07245, EC 2.3.1.78
   acetyl-CoA [cytosol] + heparan sulfate, degradation product 19 [lysosome] -> CoA [cytosol] + H+ [lysosome] + heparan sulfate, degradation product 20 [lysosome]
   Genes: HGSNAT

22. MAR07246, EC 3.2.1.50
   H2O + heparan sulfate, degradation product 20 -> heparan sulfate, degradation product 21 + N-acetylglucosamine  (lysosome)
   Genes: NAGLU

23. MAR07247, EC 3.1.6.13
   H2O + heparan sulfate, degradation product 21 -> H+ + heparan sulfate, degradation product 22 + sulfate  (lysosome)
   Genes: IDS

24. MAR07248, EC 3.2.1.76
   H2O + heparan sulfate, degradation product 22 -> heparan sulfate, degradation product 23 + L-iduronic acid  (lysosome)
   Genes: IDUA

25. MAR07249
   H2O + heparan sulfate, degradation product 23 -> H+ + heparan sulfate, degradation product 24 + sulfate  (lysosome)

26. MAR07250, EC 3.2.1.50
   H2O + heparan sulfate, degradation product 24 -> heparan sulfate, degradation product 25 + N-acetylglucosamine  (lysosome)
   Genes: NAGLU

27. MAR07251
   3 H2O + heparan sulfate, degradation product 25 -> D-xylose + 2 galactose + glucuronate  (lysosome)

28. MAR07571, EC 3.2.1.31
   H2O + hyaluronate -> glucuronate + hyaluronan degradation product 1  (lysosome)
   Genes: KL or GUSB

29. MAR07572, EC 3.2.1.52
   H2O + hyaluronan degradation product 1 -> hyaluronan biosynthesis, precursor 1 + N-acetylglucosamine  (lysosome)
   Genes: HEXB or HEXD or HEXA

30. MAR07573
   2 H2O + hyaluronan biosynthesis, precursor 1 -> glucuronate + N-acetylglucosamine  (lysosome)
   Genes: GUSB